380_genome (pavan-kumar-s/community_modelling): diethylphosphate degradation
Organism: an organism or community that the file does not name
5 reactions.

reaction | equation | compartment | EC | gene rule | PMID
rxn00743_c0: Glycerone phosphate phosphohydrolase (alkaline optimum) | H2O + Glycerone-phosphate → Phosphate + Glycerone | cytosol | 3.1.3.1 | - | -
rxn01539_c0: thiamin monophosphate phosphohydrolase | H2O + Thiamine phosphate → Phosphate + Thiamin | cytosol | 3.1.3.1 | - | -
rxn02166_c0: 4-Nitrophenyl phosphate phosphohydrolase | H2O + 4-Nitrophenyl phosphate → Phosphate + PNP | cytosol | 3.1.3.1 | - | -
rxn03167_c0: 2-Amino-4-hydroxy-6-(erythro-1,2,3-trihydroxypropyl) dihydropteridine triphosphate phosphohydrolase (alkaline optimum) | 3 H2O + 7,8-Dihydroneopterin 3'-triphosphate → 3 Phosphate + 2 H+ + Dihydroneopterin | cytosol | 3.1.3.1 | - | -
rxn25123_c0: alkaline phosphatase | H2O + ethylphosphate → Phosphate + Ethanol | cytosol | 3.1.3.1 | - | -